Microbial metabolism in diverse environments - Pseudomonas rhodesiae (part 2 of 2)
KEGG pathway prx01120
Organism: Pseudomonas rhodesiae (Prokaryotes > Bacteria > other Gammaproteobacteria > Pseudomonas)
Genes are placed on KEGG's reference pathway by orthology. The organism may not use every step.

Further reactions:
* Porphobilinogen <=> Hydroxymethylbilane. 4 Porphobilinogen + H2O <=> Hydroxymethylbilane + 4 Ammonia (R00084, EC 2.5.1.61). Catalysed by hydroxymethylbilane synthase: hemC (HRH33_26180).
* Uroporphyrinogen III <=> Precorrin 2. 2 S-Adenosyl-L-methionine + Uroporphyrinogen III <=> 2 S-Adenosyl-L-homocysteine + Precorrin 2 (R03194, EC 2.1.1.107). Catalysed by uroporphyrin-III C-methyltransferase / precorrin-2 dehydrogenase / sirohydrochlorin ferrochelatase: cobA (HRH33_16600); uroporphyrin-III C-methyltransferase: cobA (HRH33_16090), cobA (HRH33_20115).
* Precorrin 2 <=> Sirohydrochlorin. Precorrin 2 + NAD+ <=> Sirohydrochlorin + NADH + H+ (R03947, EC 1.3.1.76). Catalysed by uroporphyrin-III C-methyltransferase / precorrin-2 dehydrogenase / sirohydrochlorin ferrochelatase: cobA.
* Isocitrate <=> Glyoxylate. Isocitrate <=> Succinate + Glyoxylate (R00479, EC 4.1.3.1). Catalysed by isocitrate/methylisocitrate lyase: aceA.
* 3-Phospho-D-glycerate <=> 3-Phosphonooxypyruvate. 3-Phospho-D-glycerate + NAD+ <=> 3-Phosphonooxypyruvate + NADH + H+ (R01513, EC 1.1.1.95). Catalysed by D-3-phosphoglycerate dehydrogenase / 2-oxoglutarate reductase: serA (HRH33_25705).
* D-Glyceraldehyde 3-phosphate <=> 3-Phospho-D-glycerate. D-Glyceraldehyde 3-phosphate + NADP+ + H2O <=> 3-Phospho-D-glycerate + NADPH + H+ (R01058, EC 1.2.1.9). Catalysed by glyceraldehyde-3-phosphate dehydrogenase (NADP+): HRH33_16840.
* D-Ribose 5-phosphate <=> 5-Phospho-alpha-D-ribose 1-diphosphate. ATP + D-Ribose 5-phosphate <=> AMP + 5-Phospho-alpha-D-ribose 1-diphosphate (R01049, EC 2.7.6.1). Catalysed by ribose-phosphate pyrophosphokinase: HRH33_04515.
* L-Serine <=> O-Acetyl-L-serine. L-Serine + Acetyl-CoA <=> O-Acetyl-L-serine + CoA (R00586, EC 2.3.1.30). Catalysed by serine O-acetyltransferase: HRH33_02090, HRH33_20185, cysE (HRH33_22235).
* Hydrogen sulfide + O-Acetyl-L-serine <=> Acetate + L-Cysteine. O-Acetyl-L-serine + Hydrogen sulfide <=> L-Cysteine + Acetate (R00897, EC 2.5.1.47). Catalysed by cysteine synthase: HRH33_07460, cysK (HRH33_08355), HRH33_20180.
* L-Serine <=> 5,10-Methylenetetrahydromethanopterin. L-Serine + 5,6,7,8-Tetrahydromethanopterin <=> 5,10-Methylenetetrahydromethanopterin + Glycine + H2O (R09099, EC 2.1.2.1). Catalysed by glycine hydroxymethyltransferase: HRH33_23225, HRH33_24805.
* 2-Phospho-D-glycerate <=> 3-Phospho-D-glycerate (R01518, EC 5.4.2.12). Catalysed by 2,3-bisphosphoglycerate-independent phosphoglycerate mutase: HRH33_02595.
* 6-Phospho-D-gluconate <=> 6-Phospho-2-dehydro-D-gluconate. 6-Phospho-D-gluconate + NAD+ <=> 6-Phospho-2-dehydro-D-gluconate + NADH + H+ (R02032, EC 1.1.1.43). Catalysed by phosphogluconate 2-dehydrogenase: HRH33_12390.
* 6-Phospho-D-gluconate <=> 6-Phospho-2-dehydro-D-gluconate. 6-Phospho-D-gluconate + NADP+ <=> 6-Phospho-2-dehydro-D-gluconate + NADPH + H+ (R02034, EC 1.1.1.43). Catalysed by phosphogluconate 2-dehydrogenase: HRH33_12390.
* alpha-D-Glucose 6-phosphate <=> beta-D-Fructose 6-phosphate (R02740, EC 5.3.1.9). Catalysed by glucose-6-phosphate isomerase: pgi.
* Homogentisate <=> 4-Maleylacetoacetate. Homogentisate + Oxygen <=> 4-Maleylacetoacetate (R02519, EC 1.13.11.5). Catalysed by homogentisate 1,2-dioxygenase: HRH33_05970.
* 4-Maleylacetoacetate <=> 4-Fumarylacetoacetate (R03181, EC 5.2.1.2). Catalysed by maleylacetoacetate isomerase: maiA (HRH33_05980).
* 4-Hydroxybenzoate <=> Phenol. 4-Hydroxybenzoate <=> Phenol + CO2 (R01238, EC 4.1.1.61). Catalysed by flavin prenyltransferase: HRH33_23735.
* 3,4-Dihydroxybenzoate <=> 3-Carboxy-cis,cis-muconate. 3,4-Dihydroxybenzoate + Oxygen <=> 3-Carboxy-cis,cis-muconate (R01631, EC 1.13.11.3). Catalysed by protocatechuate 3,4-dioxygenase, alpha subunit: pcaG (HRH33_07625); protocatechuate 3,4-dioxygenase, beta subunit: pcaH (HRH33_07620).
* 4-Hydroxybenzoate <=> 3,4-Dihydroxybenzoate. 4-Hydroxybenzoate + Oxygen + NADPH + H+ <=> 3,4-Dihydroxybenzoate + NADP+ + H2O (R01298, EC 1.14.13.2). Catalysed by p-hydroxybenzoate 3-monooxygenase: pobA (HRH33_08205).
* 4-Hydroxybenzoate <=> 4-Hydroxybenzoyl-CoA. 4-Hydroxybenzoyl-CoA + H2O <=> 4-Hydroxybenzoate + CoA (R01301, EC 3.1.2.23). Catalysed by 4-hydroxybenzoyl-CoA thioesterase: ybgC (HRH33_21445).
* Formaldehyde <=> Formate. Formaldehyde + NAD+ + H2O <=> Formate + NADH + H+ (R00604, EC 1.2.1.46). Catalysed by glutathione-independent formaldehyde dehydrogenase: fdhA (HRH33_24775).
* S-(Hydroxymethyl)glutathione <=> S-Formylglutathione. S-(Hydroxymethyl)glutathione + NAD+ <=> S-Formylglutathione + NADH + H+ (R06983, EC 1.1.1.284). Catalysed by S-(hydroxymethyl)glutathione dehydrogenase / alcohol dehydrogenase: HRH33_07280.
* S-Formylglutathione <=> Formate. S-Formylglutathione + H2O <=> Formate + Glutathione (R00527, EC 3.1.2.12). Catalysed by S-formylglutathione hydrolase: fghA (HRH33_07285).
* D-Gluconic acid <=> 6-Phospho-D-gluconate. ATP + D-Gluconic acid <=> ADP + 6-Phospho-D-gluconate (R01737, EC 2.7.1.12). Catalysed by gluconokinase: HRH33_21035.
* D-Gluconic acid <=> 2-Keto-D-gluconic acid. D-Gluconic acid + NADP+ <=> 2-Keto-D-gluconic acid + NADPH + H+ (R01739, EC 1.1.1.215). Catalysed by glyoxylate/hydroxypyruvate/2-ketogluconate reductase: HRH33_05685.
* 2-Keto-D-gluconic acid <=> 6-Phospho-2-dehydro-D-gluconate. ATP + 2-Keto-D-gluconic acid <=> ADP + 6-Phospho-2-dehydro-D-gluconate (R02658, EC 2.7.1.13). Catalysed by dehydrogluconokinase: HRH33_12400.
* D-Gluconic acid <=> 2-Keto-D-gluconic acid. D-Gluconic acid + FAD <=> 2-Keto-D-gluconic acid + FADH2 (R01741, EC 1.1.99.3). Catalysed by gluconate 2-dehydrogenase alpha chain: HRH33_01155; gluconate 2-dehydrogenase gamma chain: HRH33_01150.
* L-Aspartate 4-semialdehyde <=> (2S,4S)-4-Hydroxy-2,3,4,5-tetrahydrodipicolinate. L-Aspartate 4-semialdehyde + Pyruvate <=> (2S,4S)-4-Hydroxy-2,3,4,5-tetrahydrodipicolinate + H2O (R10147, EC 4.3.3.7). Catalysed by 4-hydroxy-tetrahydrodipicolinate synthase: HRH33_07805, HRH33_08060.
* 3-Hydroxypimeloyl-CoA <=> 3-Oxopimeloyl-CoA. 3-Hydroxypimeloyl-CoA + NAD+ <=> 3-Oxopimeloyl-CoA + NADH + H+ (R05305, EC 1.1.1.35). Catalysed by 3-hydroxyacyl-CoA dehydrogenase / enoyl-CoA hydratase / 3-hydroxybutyryl-CoA epimerase: HRH33_20325; 3-hydroxyacyl-CoA dehydrogenase / enoyl-CoA hydratase / 3-hydroxybutyryl-CoA epimerase / enoyl-CoA isomerase: fadB.
* 3-Oxopimeloyl-CoA <=> Glutaryl-CoA. 3-Oxopimeloyl-CoA + CoA <=> Glutaryl-CoA + Acetyl-CoA (R05586, EC 2.3.1.16). Catalysed by acetyl-CoA acyltransferase: fadA, HRH33_18680.
* Xanthine <=> Urate. Xanthine + NAD+ + H2O <=> Urate + NADH + H+ (R02103, EC 1.17.1.4). Catalysed by xanthine dehydrogenase YagR molybdenum-binding subunit: HRH33_23315; xanthine dehydrogenase YagS FAD-binding subunit: HRH33_23320; xanthine dehydrogenase small subunit: xdhA (HRH33_20015); xanthine dehydrogenase large subunit: xdhB (HRH33_20020); xanthine dehydrogenase YagT iron-sulfur-binding subunit: HRH33_23325.
* 5-Hydroxyisourate <=> 5-Hydroxy-2-oxo-4-ureido-2,5-dihydro-1H-imidazole-5-carboxylate. 5-Hydroxyisourate + H2O <=> 5-Hydroxy-2-oxo-4-ureido-2,5-dihydro-1H-imidazole-5-carboxylate (R06601, EC 3.5.2.17). Catalysed by 5-hydroxyisourate hydrolase: uraH (HRH33_01925), uraH (HRH33_18880).
* (S)-Allantoin <=> Allantoate. (S)-Allantoin + H2O <=> Allantoate (R02425, EC 3.5.2.5). Catalysed by allantoinase: puuE (HRH33_18885).
* Allantoate <=> (S)-Ureidoglycolate + Urea. Allantoate + H2O <=> (S)-Ureidoglycolate + Urea (R02422, EC 3.5.3.4). Catalysed by allantoicase: alc (HRH33_18895).
* Urea <=> HCO3- + Ammonia. Urea + 2 H2O <=> HCO3- + 2 Ammonia (R13420, EC 3.5.1.5). Catalysed by urease subunit gamma: ureA (HRH33_03790).
* Ammonia <=> L-Glutamine. ATP + L-Glutamate + Ammonia <=> ADP + Orthophosphate + L-Glutamine (R00253, EC 6.3.1.2). Catalysed by glutamine synthetase: glnA (HRH33_02645), HRH33_08225, HRH33_10915, HRH33_25780, HRH33_25785.
* (S)-Allantoin <=> (R)(-)-Allantoin (R03925, EC 5.1.99.3). Catalysed by allantoin racemase: HRH33_20260.
* Acrylic acid <=> Propenoyl-CoA. Acetyl-CoA + Acrylic acid <=> Acetate + Propenoyl-CoA (R05509, EC 2.8.3.12). Catalysed by glutaconate CoA-transferase, subunit A: HRH33_07605; glutaconate CoA-transferase, subunit B: HRH33_07610.
* Acrylic acid <=> Acrylamide. Acrylic acid + Ammonia <=> Acrylamide + H2O (R05551, EC 3.5.1.4). Catalysed by amidase: HRH33_15055.
* 3'-Phosphoadenylyl sulfate <=> Adenylyl sulfate. 3'-Phosphoadenylyl sulfate + H2O <=> Adenylyl sulfate + Orthophosphate (R00508, EC 3.1.3.7). Catalysed by 3'(2'), 5'-bisphosphate nucleotidase: cysQ (HRH33_02290).
* O-Succinyl-L-homoserine + Hydrogen sulfide <=> L-Homocysteine + Succinate (R01288, EC 2.5.1.-). Catalysed by O-succinylhomoserine sulfhydrylase: HRH33_18115.
* Hydrogen sulfide <=> Polysulfide. n Hydrogen sulfide + n Quinone <=> Polysulfide + n Hydroquinone (R10152, EC 1.8.5.4). Catalysed by sulfide:quinone oxidoreductase: HRH33_17495.
* Methanethiol <=> Dimethyl sulfide. S-Adenosyl-L-methionine + Methanethiol <=> S-Adenosyl-L-homocysteine + Dimethyl sulfide (R11546, EC 2.1.1.334). Catalysed by methanethiol S-methyltransferase: HRH33_16290.
* Thiosulfate <=> Sulfite. Thiosulfate + Cyanide ion <=> Sulfite + Thiocyanate (R01931, EC 2.8.1.1). Catalysed by thiosulfate/3-mercaptopyruvate sulfurtransferase: HRH33_03435, HRH33_25505; thiosulfate sulfurtransferase: glpE (HRH33_24470).
* Parapyruvate <=> Pyruvate. Parapyruvate <=> 2 Pyruvate (R00008, EC 4.1.3.17). Catalysed by 4-hydroxy-4-methyl-2-oxoglutarate aldolase: HRH33_17840.
* Carbamoyl phosphate <=> Ammonia + CO2. ATP + Ammonia + HCO3- <=> ADP + Carbamoyl phosphate + H2O (R00150, EC 2.7.2.2). Catalysed by carbamate kinase: arcC (HRH33_21355).
* D-Glucose 1-phosphate <=> UDP-glucose. UTP + D-Glucose 1-phosphate <=> Diphosphate + UDP-glucose (R00289, EC 2.7.7.9). Catalysed by UTP--glucose-1-phosphate uridylyltransferase: galU (HRH33_14260).
* UDP-glucose <=> UDP-glucuronate. UDP-glucose + H2O + 2 NAD+ <=> UDP-glucuronate + 2 NADH + 2 H+ (R00286, EC 1.1.1.22). Catalysed by UDPglucose 6-dehydrogenase: HRH33_14025.
* 4-Carboxy-4-hydroxy-2-oxoadipate <=> Pyruvate + Oxaloacetate. 4-Carboxy-4-hydroxy-2-oxoadipate <=> Oxaloacetate + Pyruvate (R00350, EC 4.1.3.17). Catalysed by 4-hydroxy-4-methyl-2-oxoglutarate aldolase: HRH33_17840.
* O-Phospho-L-serine <=> L-Serine. O-Phospho-L-serine + H2O <=> L-Serine + Orthophosphate (R00582, EC 3.1.3.3). Catalysed by phosphoserine phosphatase: serB (HRH33_03425); phosphoserine / homoserine phosphotransferase: thrH (HRH33_20245).
* (R)-Lactate <=> Pyruvate. (R)-Lactate + NAD+ <=> Pyruvate + NADH + H+ (R00704, EC 1.1.1.28). Catalysed by D-lactate dehydrogenase: HRH33_16510.
* Ethanol <=> Acetaldehyde. Ethanol + NADP+ <=> Acetaldehyde + NADPH + H+ (R00746, EC 1.1.1.2). Catalysed by alcohol dehydrogenase (NADP+): HRH33_11430, HRH33_20420.
* Ethanol <=> Acetaldehyde. Ethanol + NAD+ <=> Acetaldehyde + NADH + H+ (R00754, EC 1.1.1.1). Catalysed by S-(hydroxymethyl)glutathione dehydrogenase / alcohol dehydrogenase: HRH33_07280; alcohol dehydrogenase: yiaY (HRH33_07825).
* D-Fructose 1-phosphate <=> Glycerone phosphate. D-Fructose 1-phosphate <=> Glycerone phosphate + D-Glyceraldehyde (R02568, EC 4.1.2.13). Catalysed by fructose-bisphosphate aldolase, class II: fba.
* alpha-D-Glucose <=> beta-D-Glucose (R01602, EC 5.1.3.3). Catalysed by aldose 1-epimerase: HRH33_11335, HRH33_17365.
* beta-D-Glucose <=> D-Glucono-1,5-lactone. beta-D-Glucose + NAD+ <=> D-Glucono-1,5-lactone + NADH + H+ (R01520, EC 1.1.1.47). Catalysed by glucose 1-dehydrogenase: HRH33_10555.
* beta-D-Glucose <=> D-Glucono-1,5-lactone. beta-D-Glucose + NADP+ <=> D-Glucono-1,5-lactone + NADPH + H+ (R01521, EC 1.1.1.47). Catalysed by glucose 1-dehydrogenase: HRH33_10555.
* beta-D-Glucose <=> beta-D-Glucose 6-phosphate. ATP + beta-D-Glucose <=> ADP + beta-D-Glucose 6-phosphate (R01600, EC 2.7.1.2). Catalysed by glucokinase: HRH33_21705.
* alpha-D-Glucose <=> alpha-D-Glucose 6-phosphate. ATP + alpha-D-Glucose <=> ADP + alpha-D-Glucose 6-phosphate (R01786, EC 2.7.1.2). Catalysed by glucokinase: HRH33_21705.
* D-Glucose 1-phosphate <=> alpha-D-Glucose 6-phosphate (R00959, EC 5.4.2.2). Catalysed by phosphoglucomutase: HRH33_13715; phosphomannomutase / phosphoglucomutase: HRH33_00125.
* Butanoyl-CoA <=> Crotonoyl-CoA. Butanoyl-CoA + NAD+ <=> Crotonoyl-CoA + NADH + H+ (R01171, EC 1.3.1.44). Catalysed by enoyl-[acyl-carrier protein] reductase / trans-2-enoyl-CoA reductase (NAD+): HRH33_08910.
* Butanoyl-CoA <=> Crotonoyl-CoA. Butanoyl-CoA + FAD <=> FADH2 + Crotonoyl-CoA (R01175, EC 1.3.8.1). Catalysed by butyryl-CoA dehydrogenase: HRH33_14060.
* myo-Inositol <=> 2,4,6/3,5-Pentahydroxycyclohexanone. myo-Inositol + NAD+ <=> 2,4,6/3,5-Pentahydroxycyclohexanone + NADH + H+ (R01183, EC 1.1.1.18). Catalysed by myo-inositol 2-dehydrogenase / D-chiro-inositol 1-dehydrogenase: HRH33_11915, HRH33_14895.
* 2,4,6/3,5-Pentahydroxycyclohexanone <=> 3D-3,5/4-Trihydroxycyclohexane-1,2-dione. 2,4,6/3,5-Pentahydroxycyclohexanone <=> 3D-3,5/4-Trihydroxycyclohexane-1,2-dione + H2O (R02782, EC 4.2.1.44). Catalysed by inosose dehydratase: iolE (HRH33_11900).
* 3D-3,5/4-Trihydroxycyclohexane-1,2-dione <=> 5-Deoxy-D-glucuronate. 3D-3,5/4-Trihydroxycyclohexane-1,2-dione + H2O <=> 5-Deoxy-D-glucuronate (R08603, EC 3.7.1.22). Catalysed by 3D-(3,5/4)-trihydroxycyclohexane-1,2-dione acylhydrolase (decyclizing): iolD (HRH33_11910).
* 5-Deoxy-D-glucuronate <=> 2-Deoxy-5-keto-D-gluconic acid (R08503, EC 5.3.1.30). Catalysed by 5-deoxy-glucuronate isomerase: iolB (HRH33_11905).
* 2-Deoxy-5-keto-D-gluconic acid <=> 2-Deoxy-5-keto-D-gluconic acid 6-phosphate. 2-Deoxy-5-keto-D-gluconic acid + ATP <=> 2-Deoxy-5-keto-D-gluconic acid 6-phosphate + ADP (R05661, EC 2.7.1.92). Catalysed by 5-dehydro-2-deoxygluconokinase: iolC (HRH33_11895).
* Pyridoxamine <=> Pyridoxal. Pyridoxamine + H2O + Oxygen <=> Pyridoxal + Ammonia + Hydrogen peroxide (R01710, EC 1.4.3.5). Catalysed by pyridoxamine 5'-phosphate oxidase: pdxH (HRH33_07440), pdxH (HRH33_15970).
* Pyridoxine <=> Pyridoxal. Pyridoxine + Oxygen <=> Pyridoxal + Hydrogen peroxide (R01711, EC 1.4.3.5). Catalysed by pyridoxamine 5'-phosphate oxidase: pdxH.
* L-Homoserine <=> O-Phospho-L-homoserine. ATP + L-Homoserine <=> ADP + O-Phospho-L-homoserine (R01771, EC 2.7.1.39). Catalysed by phosphoserine / homoserine phosphotransferase: thrH; homoserine kinase type II: HRH33_01280.
* O-Phospho-L-homoserine <=> L-Threonine. O-Phospho-L-homoserine + H2O <=> L-Threonine + Orthophosphate (R01466, EC 4.2.3.1). Catalysed by threonine synthase: HRH33_21900.
* L-Threonine <=> Glycine. L-Threonine <=> Glycine + Acetaldehyde (R00751, EC 4.1.2.48). Catalysed by threonine aldolase: ltaE (HRH33_20765), HRH33_24815.
* L-Homoserine <=> L-Aspartate 4-semialdehyde. L-Homoserine + NAD+ <=> L-Aspartate 4-semialdehyde + NADH + H+ (R01773, EC 1.1.1.3). Catalysed by homoserine dehydrogenase: HRH33_21905.
* L-Homoserine <=> L-Aspartate 4-semialdehyde. L-Homoserine + NADP+ <=> L-Aspartate 4-semialdehyde + NADPH + H+ (R01775, EC 1.1.1.3). Catalysed by homoserine dehydrogenase: HRH33_21905.
* L-Homoserine <=> O-Succinyl-L-homoserine. Succinyl-CoA + L-Homoserine <=> CoA + O-Succinyl-L-homoserine (R01777, EC 2.3.1.46). Catalysed by homoserine O-acetyltransferase/O-succinyltransferase: HRH33_25410.
* N-Succinyl-LL-2,6-diaminoheptanedioate <=> LL-2,6-Diaminoheptanedioate. N-Succinyl-LL-2,6-diaminoheptanedioate + H2O <=> Succinate + LL-2,6-Diaminoheptanedioate (R02734, EC 3.5.1.18). Catalysed by succinyl-diaminopimelate desuccinylase: dapE (HRH33_07105).
* LL-2,6-Diaminoheptanedioate <=> meso-2,6-Diaminoheptanedioate (R02735, EC 5.1.1.7). Catalysed by diaminopimelate epimerase: HRH33_10630, dapF (HRH33_16180), dapF (HRH33_26240).
* meso-2,6-Diaminoheptanedioate <=> L-Lysine. meso-2,6-Diaminoheptanedioate <=> L-Lysine + CO2 (R00451, EC 4.1.1.20). Catalysed by diaminopimelate decarboxylase: lysA (HRH33_26235).
* L-Fuculose 1-phosphate <=> (S)-Lactaldehyde + Glycerone phosphate. L-Fuculose 1-phosphate <=> Glycerone phosphate + (S)-Lactaldehyde (R02262, EC 4.1.2.17). Catalysed by L-fuculose-phosphate aldolase: HRH33_07810.
* D-Fructose <=> D-Fructose 1-phosphate. Protein N(pi)-phospho-L-histidine + D-Fructose <=> Protein histidine + D-Fructose 1-phosphate (R03232, EC 2.7.1.202). Catalysed by fructose PTS system EIIBC or EIIC component: HRH33_04920.
* 2-Carboxy-2,5-dihydro-5-oxofuran-2-acetate <=> 3-Carboxy-cis,cis-muconate (R03307, EC 5.5.1.2). Catalysed by 3-carboxy-cis,cis-muconate cycloisomerase: HRH33_07635.
* 2-Carboxy-2,5-dihydro-5-oxofuran-2-acetate <=> 2-Oxo-2,3-dihydrofuran-5-acetate. 2-Carboxy-2,5-dihydro-5-oxofuran-2-acetate <=> 2-Oxo-2,3-dihydrofuran-5-acetate + CO2 (R03470, EC 4.1.1.44). Catalysed by 4-carboxymuconolactone decarboxylase: HRH33_05160, pcaC (HRH33_07645).
* Geranoyl-CoA <=> 3-(4-Methylpent-3-en-1-yl)pent-2-enedioyl-CoA. ATP + Geranoyl-CoA + HCO3- <=> ADP + Orthophosphate + 3-(4-Methylpent-3-en-1-yl)pent-2-enedioyl-CoA (R03494, EC 6.4.1.5). Catalysed by geranyl-CoA carboxylase alpha subunit: HRH33_19070; geranyl-CoA carboxylase beta subunit: HRH33_19055.
* 3-(4-Methylpent-3-en-1-yl)pent-2-enedioyl-CoA <=> 3-Hydroxy-3-(4-methylpent-3-en-1-yl)glutaryl-CoA. 3-Hydroxy-3-(4-methylpent-3-en-1-yl)glutaryl-CoA <=> 3-(4-Methylpent-3-en-1-yl)pent-2-enedioyl-CoA + H2O (R03493, EC 4.2.1.57). Catalysed by isohexenylglutaconyl-CoA hydratase: HRH33_19065.
* 3-Hydroxy-3-(4-methylpent-3-en-1-yl)glutaryl-CoA <=> 7-Methyl-3-oxo-6-octenoyl-CoA. 3-Hydroxy-3-(4-methylpent-3-en-1-yl)glutaryl-CoA <=> 7-Methyl-3-oxo-6-octenoyl-CoA + Acetate (R08090, EC 4.1.3.4). Catalysed by hydroxymethylglutaryl-CoA lyase: HRH33_07845, HRH33_17060.
* 7-Methyl-3-oxo-6-octenoyl-CoA <=> 5-Methylhex-4-enoyl-CoA + Acetyl-CoA. 7-Methyl-3-oxo-6-octenoyl-CoA + CoA <=> 5-Methylhex-4-enoyl-CoA + Acetyl-CoA (R08091, EC 2.3.1.16). Catalysed by acetyl-CoA acyltransferase: fadA, HRH33_18680.
* (2E)-5-Methylhexa-2,4-dienoyl-CoA <=> 3-Hydroxy-5-methylhex-4-enoyl-CoA. (2E)-5-Methylhexa-2,4-dienoyl-CoA + H2O <=> 3-Hydroxy-5-methylhex-4-enoyl-CoA (R08093, EC 4.2.1.17). Catalysed by enoyl-CoA hydratase: HRH33_14055; 3-hydroxyacyl-CoA dehydrogenase / enoyl-CoA hydratase / 3-hydroxybutyryl-CoA epimerase: HRH33_20325; 3-hydroxyacyl-CoA dehydrogenase / enoyl-CoA hydratase / 3-hydroxybutyryl-CoA epimerase / enoyl-CoA isomerase: fadB.
* 3-Hydroxy-5-methylhex-4-enoyl-CoA <=> 5-Methyl-3-oxo-4-hexenoyl-CoA. 3-Hydroxy-5-methylhex-4-enoyl-CoA + NAD+ <=> 5-Methyl-3-oxo-4-hexenoyl-CoA + NADH + H+ (R08094, EC 1.1.1.35). Catalysed by 3-hydroxyacyl-CoA dehydrogenase / enoyl-CoA hydratase / 3-hydroxybutyryl-CoA epimerase: HRH33_20325; 3-hydroxyacyl-CoA dehydrogenase / enoyl-CoA hydratase / 3-hydroxybutyryl-CoA epimerase / enoyl-CoA isomerase: fadB.
* 5-Methyl-3-oxo-4-hexenoyl-CoA <=> 3-Methylcrotonyl-CoA. 5-Methyl-3-oxo-4-hexenoyl-CoA + CoA <=> 3-Methylcrotonyl-CoA + Acetyl-CoA (R08095, EC 2.3.1.16). Catalysed by acetyl-CoA acyltransferase: fadA, HRH33_18680.
* 2-Aminoethylphosphonate <=> Phosphonoacetaldehyde. 2-Aminoethylphosphonate + Pyruvate <=> Phosphonoacetaldehyde + L-Alanine (R04152, EC 2.6.1.37). Catalysed by 2-aminoethylphosphonate-pyruvate transaminase: HRH33_17160.
* O-Phospho-L-serine <=> 3-Phosphonooxypyruvate. O-Phospho-L-serine + 2-Oxoglutarate <=> 3-Phosphonooxypyruvate + L-Glutamate (R04173, EC 2.6.1.52). Catalysed by phosphoserine aminotransferase: serC (HRH33_09020).
* 2,3,4,5-Tetrahydrodipicolinate <=> (2S,4S)-4-Hydroxy-2,3,4,5-tetrahydrodipicolinate. 2,3,4,5-Tetrahydrodipicolinate + NAD+ + H2O <=> (2S,4S)-4-Hydroxy-2,3,4,5-tetrahydrodipicolinate + NADH + H+ (R04198, EC 1.17.1.8). Catalysed by 4-hydroxy-tetrahydrodipicolinate reductase: dapB (HRH33_23010).
* 2,3,4,5-Tetrahydrodipicolinate <=> (2S,4S)-4-Hydroxy-2,3,4,5-tetrahydrodipicolinate. 2,3,4,5-Tetrahydrodipicolinate + NADP+ + H2O <=> (2S,4S)-4-Hydroxy-2,3,4,5-tetrahydrodipicolinate + NADPH + H+ (R04199, EC 1.17.1.8). Catalysed by 4-hydroxy-tetrahydrodipicolinate reductase: dapB.
* Protoanemonin <=> cis-Acetylacrylate. Protoanemonin + H2O <=> cis-Acetylacrylate (R05510, EC 3.1.1.45). Catalysed by carboxymethylenebutenolidase: HRH33_15085.
* 2,3,4,5-Tetrahydrodipicolinate <=> N-Succinyl-2-L-amino-6-oxoheptanedioate. Succinyl-CoA + 2,3,4,5-Tetrahydrodipicolinate + H2O <=> CoA + N-Succinyl-2-L-amino-6-oxoheptanedioate (R04365, EC 2.3.1.117). Catalysed by 2,3,4,5-tetrahydropyridine-2,6-dicarboxylate N-succinyltransferase: dapD (HRH33_07130).
* N-Succinyl-LL-2,6-diaminoheptanedioate <=> N-Succinyl-2-L-amino-6-oxoheptanedioate. N-Succinyl-LL-2,6-diaminoheptanedioate + 2-Oxoglutarate <=> N-Succinyl-2-L-amino-6-oxoheptanedioate + L-Glutamate (R04475, EC 2.6.1.17). Catalysed by acetylornithine/N-succinyldiaminopimelate aminotransferase: HRH33_08925, HRH33_24595; N-succinyldiaminopimelate aminotransferase: dapC (HRH33_07145).
* cis-4-Carboxymethylenebut-2-en-4-olide <=> 2-Maleylacetate. cis-4-Carboxymethylenebut-2-en-4-olide + H2O <=> 2-Maleylacetate (R03893, EC 3.1.1.45). Catalysed by carboxymethylenebutenolidase: HRH33_15085.
* Ethanol <=> Acetaldehyde. Ethanol + 2 Ferricytochrome c <=> 2 Ferrocytochrome c + Acetaldehyde + 2 H+ (R05198, EC 1.1.2.8). Catalysed by alcohol dehydrogenase (cytochrome c): HRH33_17405, HRH33_17430.
* 2-Chloroethanol <=> Chloroacetaldehyde. 2-Chloroethanol + 2 Ferricytochrome c <=> Chloroacetaldehyde + 2 Ferrocytochrome c + 2 H+ (R05285, EC 1.1.2.8). Catalysed by alcohol dehydrogenase (cytochrome c): HRH33_17405, HRH33_17430.
* Chloroacetic acid <=> Glycolate. Chloroacetic acid + H2O <=> Glycolate + Hydrochloric acid (R05287, EC 3.8.1.2). Catalysed by 2-haloacid dehalogenase: HRH33_08915.
* trans-3-Chloro-2-propene-1-ol <=> trans-3-Chloroallyl aldehyde. trans-3-Chloro-2-propene-1-ol + NAD+ <=> trans-3-Chloroallyl aldehyde + NADH + H+ (R05233, EC 1.1.1.1). Catalysed by S-(hydroxymethyl)glutathione dehydrogenase / alcohol dehydrogenase: HRH33_07280; alcohol dehydrogenase: yiaY.
* cis-3-Chloro-2-propene-1-ol <=> cis-3-Chloroallyl aldehyde. cis-3-Chloro-2-propene-1-ol + NAD+ <=> cis-3-Chloroallyl aldehyde + NADH + H+ (R05234, EC 1.1.1.1). Catalysed by S-(hydroxymethyl)glutathione dehydrogenase / alcohol dehydrogenase: HRH33_07280; alcohol dehydrogenase: yiaY.
* Benzoylacetyl-CoA <=> Benzoyl-CoA. Benzoylacetyl-CoA + CoA <=> Benzoyl-CoA + Acetyl-CoA (R05506, EC 2.3.1.16). Catalysed by acetyl-CoA acyltransferase: fadA, HRH33_18680.
* Lactoyl-CoA <=> (S)-Lactate. Lactoyl-CoA + Acetate <=> (S)-Lactate + Acetyl-CoA (R05508, EC 2.8.3.1). Catalysed by propionate CoA-transferase: HRH33_16680.
* cis-2-Chloro-4-carboxymethylenebut-2-en-1,4-olide <=> 2-Chloromaleylacetate. cis-2-Chloro-4-carboxymethylenebut-2-en-1,4-olide + H2O <=> 2-Chloromaleylacetate (R05511, EC 3.1.1.45). Catalysed by carboxymethylenebutenolidase: HRH33_15085.
* trans-4-Carboxymethylenebut-2-en-4-olide <=> 2-Maleylacetate. trans-4-Carboxymethylenebut-2-en-4-olide + H2O <=> 2-Maleylacetate (R06838, EC 3.1.1.45). Catalysed by carboxymethylenebutenolidase: HRH33_15085.
* N-Cyclohexylformamide <=> Cyclohexyl isocyanide. N-Cyclohexylformamide <=> Cyclohexyl isocyanide + H2O (R05771, EC 4.2.1.103). Catalysed by cyclohexyl-isocyanide hydratase: HRH33_10535.
* 2,5-Dichloro-carboxymethylenebut-2-en-4-olide <=> 2,5-Dichloro-4-oxohex-2-enedioate. 2,5-Dichloro-carboxymethylenebut-2-en-4-olide + H2O <=> 2,5-Dichloro-4-oxohex-2-enedioate (R06835, EC 3.1.1.45). Catalysed by carboxymethylenebutenolidase: HRH33_15085.
* 1-Hydroxymethylnaphthalene <=> 1-Naphthaldehyde. 1-Hydroxymethylnaphthalene + NAD+ <=> 1-Naphthaldehyde + NADH + H+ (R06917, EC 1.1.1.1). Catalysed by S-(hydroxymethyl)glutathione dehydrogenase / alcohol dehydrogenase: HRH33_07280; alcohol dehydrogenase: yiaY.
* (2-Naphthyl)methanol <=> 2-Naphthaldehyde. (2-Naphthyl)methanol + NAD+ <=> 2-Naphthaldehyde + NADH + H+ (R06927, EC 1.1.1.1). Catalysed by S-(hydroxymethyl)glutathione dehydrogenase / alcohol dehydrogenase: HRH33_07280; alcohol dehydrogenase: yiaY.
* 2-Phenylacetamide <=> Phenylacetic acid. 2-Phenylacetamide + H2O <=> Phenylacetic acid + Ammonia (R02540, EC 3.5.1.4). Catalysed by amidase: HRH33_15055.
* Phenylacetonitrile <=> Phenylacetic acid. Phenylacetonitrile + 2 H2O <=> Phenylacetic acid + Ammonia (R07855, EC 3.5.5.1). Catalysed by nitrilase: HRH33_12370.
* Benzonitrile <=> Benzoate. Benzonitrile + 2 H2O <=> Benzoate + Ammonia (R05591, EC 3.5.5.1). Catalysed by nitrilase: HRH33_12370.
* Benzamide <=> Benzoate. Benzamide + H2O <=> Benzoate + Ammonia (R05590, EC 3.5.1.4). Catalysed by amidase: HRH33_15055.
* Trinitrotoluene <=> 4-Hydroxylamino-2,6-dinitrotoluene. Trinitrotoluene + 2 NADPH + 2 H+ <=> 4-Hydroxylamino-2,6-dinitrotoluene + 2 NADP+ + H2O (R08014, EC 1.-.-.-). Catalysed by N-ethylmaleimide reductase: HRH33_11400, HRH33_13460.
* Trinitrotoluene <=> 4-Hydroxylamino-2,6-dinitrotoluene. Trinitrotoluene + 2 NADH + 2 H+ <=> 4-Hydroxylamino-2,6-dinitrotoluene + 2 NAD+ + H2O (R08017, EC 1.-.-.-). Catalysed by N-ethylmaleimide reductase: HRH33_11400, HRH33_13460.
* Trinitrotoluene <=> 2-Hydroxylamino-4,6-dinitrotoluene. Trinitrotoluene + 2 NADH + 2 H+ <=> 2-Hydroxylamino-4,6-dinitrotoluene + 2 NAD+ + H2O (R08042, EC 1.-.-.-). Catalysed by N-ethylmaleimide reductase: HRH33_11400, HRH33_13460.
* Links (R)-(+)-Citronellal and Citronellate. (R)-(+)-Citronellal + NAD+ + H2O <=> Citronellate + NADH + H+ (R08087, EC 1.2.1.-). Catalysed by citronellol/citronellal dehydrogenase: HRH33_19050.
* Citronellate <=> Citronellyl-CoA. Citronellate + CoA + ATP <=> Citronellyl-CoA + AMP + Diphosphate (R08088, EC 6.2.1.-). Catalysed by citronellyl-CoA synthetase: HRH33_18750.
* Citronellyl-CoA <=> Geranoyl-CoA. Citronellyl-CoA + Acceptor <=> Geranoyl-CoA + Reduced acceptor (R08089, EC 1.3.99.-). Catalysed by citronellyl-CoA dehydrogenase: HRH33_19060.
* Links (S)-(-)-Citronellal and Citronellate. (S)-(-)-Citronellal + NAD+ + H2O <=> Citronellate + NADH + H+ (R08096, EC 1.2.1.-). Catalysed by citronellol/citronellal dehydrogenase: HRH33_19050.
* 5-Fluoromuconolactone <=> 2-Maleylacetate. 5-Fluoromuconolactone + H2O <=> 2-Maleylacetate + Hydrofluoric acid (R08120, EC 3.1.1.45). Catalysed by carboxymethylenebutenolidase: HRH33_15085.
* 4-Fluoromuconolactone <=> 2-Maleylacetate. 4-Fluoromuconolactone + H2O <=> 2-Maleylacetate + Hydrofluoric acid (R08121, EC 3.1.1.45). Catalysed by carboxymethylenebutenolidase: HRH33_15085.
* 2,3,5-Trichlorodienelactone <=> 2,3,5-Trichloromaleylacetate. 2,3,5-Trichlorodienelactone + H2O <=> 2,3,5-Trichloromaleylacetate (R09136, EC 3.1.1.45). Catalysed by carboxymethylenebutenolidase: HRH33_15085.
* 3-Chloro-2-methyldienelactone <=> 3-Chloro-2-methylmaleylacetate. 3-Chloro-2-methyldienelactone + H2O <=> 3-Chloro-2-methylmaleylacetate (R09220, EC 3.1.1.45). Catalysed by carboxymethylenebutenolidase: HRH33_15085.
* 2-Chloro-5-methyl-cis-dienelactone <=> 2-Chloro-5-methylmaleylacetate. 2-Chloro-5-methyl-cis-dienelactone + H2O <=> 2-Chloro-5-methylmaleylacetate (R09222, EC 3.1.1.45). Catalysed by carboxymethylenebutenolidase: HRH33_15085.
* Ethanol <=> Acetaldehyde. Ethanol + Ubiquinone <=> Acetaldehyde + Ubiquinol (R09479, EC 1.1.5.5). Catalysed by alcohol dehydrogenase (quinone), cytochrome c subunit: HRH33_01160, HRH33_11135.
* 1D-chiro-Inositol <=> 1-Keto-D-chiro-inositol. 1D-chiro-Inositol + NAD+ <=> 1-Keto-D-chiro-inositol + NADH + H+ (R09951, EC 1.1.1.369). Catalysed by myo-inositol 2-dehydrogenase / D-chiro-inositol 1-dehydrogenase: HRH33_11915, HRH33_14895.
* Links beta-Citronellol and (R)-(+)-Citronellal. beta-Citronellol + NAD+ <=> (R)-(+)-Citronellal + NADH + H+ (R10125, EC 1.1.1.-). Catalysed by citronellol/citronellal dehydrogenase: HRH33_19050.
* Links (-)-Citronellol and (S)-(-)-Citronellal. (-)-Citronellol + NAD+ <=> (S)-(-)-Citronellal + NADH + H+ (R10126, EC 1.1.1.-). Catalysed by citronellol/citronellal dehydrogenase: HRH33_19050.
* Methanesulfonic acid <=> Sulfite. Methanesulfonic acid + Reduced FMN + Oxygen <=> FMN + Sulfite + H2O + Formaldehyde (R10206, EC 1.14.14.34, 1.14.14.5). Catalysed by FMN reductase: ssuE (HRH33_25820); alkanesulfonate monooxygenase: ssuD (HRH33_25810).
* 3,24-Dioxocholest-4-en-26-oyl-CoA <=> 3-Oxochol-4-en-24-oyl-CoA. 3,24-Dioxocholest-4-en-26-oyl-CoA + CoA <=> 3-Oxochol-4-en-24-oyl-CoA + Propanoyl-CoA (R13467, EC 2.3.1.16). Catalysed by acetyl-CoA acyltransferase: fadA, HRH33_18680.
* 3,22-Dioxochol-4-en-24-oyl-CoA <=> 3-Oxopregnene-20-carboxyl-CoA. 3,22-Dioxochol-4-en-24-oyl-CoA + CoA <=> 3-Oxopregnene-20-carboxyl-CoA + Acetyl-CoA (R13471, EC 2.3.1.16). Catalysed by acetyl-CoA acyltransferase: fadA, HRH33_18680.
* 3-[(3aS,4S,5R,7aS)-5-Hydroxy-7a-methyl-1-oxooctahydro-1H-inden-4-yl]-3-oxopropanoyl-CoA <=> (3aS,4S,5R,7aS)-5-Hydroxy-7a-methyl-1-oxooctahydro-1H-indene-4-carboxyl-CoA + Acetyl-CoA. 3-[(3aS,4S,5R,7aS)-5-Hydroxy-7a-methyl-1-oxooctahydro-1H-inden-4-yl]-3-oxopropanoyl-CoA + CoA <=> (3aS,4S,5R,7aS)-5-Hydroxy-7a-methyl-1-oxooctahydro-1H-indene-4-carboxyl-CoA + Acetyl-CoA (R13479, EC 2.3.1.16). Catalysed by acetyl-CoA acyltransferase: fadA, HRH33_18680.
* 9-Carboxy-6-methyl-3,7-dioxononanoyl-CoA <=> 7-Carboxy-4-methyl-5-oxoheptanoyl-CoA. 9-Carboxy-6-methyl-3,7-dioxononanoyl-CoA + CoA <=> 7-Carboxy-4-methyl-5-oxoheptanoyl-CoA + Acetyl-CoA (R13483, EC 2.3.1.16). Catalysed by acetyl-CoA acyltransferase: fadA, HRH33_18680.
* Guanidine <=> Carboxyguanidine. ATP + Guanidine + HCO3- <=> ADP + Orthophosphate + Carboxyguanidine (R13626, EC 6.3.4.26). Catalysed by urea/guanidine carboxylase: HRH33_13515.

Other genes on the map:
* fdx (HRH33_22200): ISC system 2Fe-2S type ferredoxin [K04755]
* sfnG (HRH33_12480): dimethyl sulfone monooxygenase SfnG [K17228; EC 1.14.14.35]

Modules complete in this genome:
* Pentose phosphate pathway (Pentose phosphate cycle) (M00004)
* Pentose phosphate pathway, oxidative phase, glucose-6P => ribulose-5P (M00006)
* Pentose phosphate pathway, non-oxidative phase, fructose-6P => ribose-5P (M00007)
* Entner-Doudoroff pathway, glucose-6P => glyceraldehyde-3P + pyruvate (M00008)
* Assimilatory sulfate reduction, sulfate => H2S (M00176)
* Dissimilatory nitrate reduction, nitrate => ammonia (M00530)
* Lysine degradation, bacteria, L-lysine => glutarate => succinate/acetyl-CoA (M00957)
* Methylcitrate cycle (M00982)
